SRR9274808.asm1 (Gibbons-Lab/2021_microbiome_course_data): Threonine and Lysine Metabolism
Organism: an organism or community that the file does not name
16 reactions and 19 genes.
The model file names no subsystems; reactions are grouped by the subsystem or pathway that their identifiers have in BiGG, VMH, KEGG or MetaCyc, so a group may be only a fragment of its pathway.

1. Aspartate kinase (ASPK), EC 2.7.2.4
   L-Aspartate + ATP <=> 4-Phospho-L-aspartate + ADP  (cytosol)
   Genes: k141_16_114 or k141_28_12

2. Aspartate-semialdehyde dehydrogenase (ASAD), EC 1.2.1.11
   L-Aspartate 4-semialdehyde + NADP+ + Phosphate <=> 4-Phospho-L-aspartate + H+ + NADPH  (cytosol)
   Genes: k141_16_112

3. L-allo-threonine dehydrogenase (ATHRDHr), EC 1.1.1.381
   L-Allo-threonine + NADP+ <=> L-2-Amino-3-oxobutanoate + H+ + NADPH  (cytosol)

4. Homoserine dehydrogenase (NADPH) (HSDy), EC 1.1.1.3
   L-Homoserine + NADP+ <=> L-Aspartate 4-semialdehyde + H+ + NADPH  (cytosol)
   Genes: k141_14_135 or k141_16_114

5. Dihydrodipicolinate synthase (DHDPS)
   L-Aspartate 4-semialdehyde + Pyruvate => 2,3-Dihydrodipicolinate + 2 H2O + H+  (cytosol)
   Genes: k141_36_21

6. Dihydrodipicolinate reductase (NADPH) (DHDPRy), EC 1.3.1.26
   2,3-Dihydrodipicolinate + H+ + NADPH => NADP+ + 2,3,4,5-Tetrahydrodipicolinate  (cytosol)
   Genes: k141_36_15

7. Tetrahydrodipicolinate succinylase (THDPS), EC 2.3.1.117
   H2O + Succinyl-CoA + 2,3,4,5-Tetrahydrodipicolinate => CoA + N-Succinyl-2-L-amino-6-oxoheptanedioate  (cytosol)
   Genes: k141_44_206

8. Succinyldiaminopimelate transaminase (SDPTA), EC 2.6.1.17
   2-Oxoglutarate + N-Succinyl-LL-2,6-diaminoheptanedioate <=> L-Glutamate + N-Succinyl-2-L-amino-6-oxoheptanedioate  (cytosol)
   Genes: k141_16_12 or k141_23_192 or k141_2_138 or k141_44_372

9. Homoserine kinase (HSK), EC 2.7.1.39
   ATP + L-Homoserine => ADP + H+ + O-Phospho-L-homoserine  (cytosol)
   Genes: k141_24_1

10. Threonine synthase (THRS), EC 4.2.3.1
   H2O + O-Phospho-L-homoserine => Phosphate + L-Threonine  (cytosol)
   Genes: k141_2_119

11. Threonine aldolase (THRA), EC 4.1.2.48, 4.1.2.5
   L-Threonine => Acetaldehyde + Glycine  (cytosol)
   Genes: k141_2_118 or k141_44_142

12. Phospho-L-threonine phosphatase (periplasmic) (PTHRpp), EC 3.1.3
   H2O + L-Threonine O-3-phosphate => Phosphate + L-Threonine  (periplasm)
   Genes: k141_22_26

13. Succinyl-diaminopimelate desuccinylase (SDPDS), EC 3.5.1.18
   H2O + N-Succinyl-LL-2,6-diaminoheptanedioate => LL-2,6-Diaminoheptanedioate + Succinate  (cytosol)
   Genes: k141_16_18

14. Diaminopimelate epimerase (DAPE), EC 5.1.1.7
   LL-2,6-Diaminoheptanedioate <=> Meso-2,6-Diaminoheptanedioate  (cytosol)
   Genes: k141_23_259

15. Diaminopimelate decarboxylase (DAPDC), EC 4.1.1.20
   Meso-2,6-Diaminoheptanedioate + H+ => CO2 + L-Lysine  (cytosol)
   Genes: k141_14_134

16. L-allo-Threonine Aldolase (THRA2)
   L-Allo-threonine => Acetaldehyde + Glycine  (cytosol)
   Genes: k141_2_118

Genes: k141_16_112, k141_16_114, k141_28_12, k141_14_134, k141_23_259, k141_36_15, k141_36_21, k141_14_135, k141_24_1, k141_22_26, k141_16_18, k141_16_12, k141_23_192, k141_2_138, k141_44_372, k141_44_206, k141_2_118, k141_44_142, k141_2_119